De Novo Triacylglycerol Biosynthesis TG(16:1(9Z)/22:4(7Z,10Z,13Z,16Z)/24:1(15Z)) (SMP0074531, PW075547)

Organism: Bos taurus
Category: Metabolic
Propagated by homology from PW022394

Steps:
1. NADH + Dihydroxyacetone phosphate + Hydrogen Ion => NAD + Glycerol 3-phosphate; catalyst: Glycerol-3-phosphate dehydrogenase [NAD(+)], cytoplasmic (GPD1)
2. Palmitoleyl-CoA + Glycerol 3-phosphate => Coenzyme A + LPA(16:1(9Z)/0:0); catalyst: Dihydroxyacetone phosphate acyltransferase (GNPAT)
3. Transport: LPA(16:1(9Z)/0:0) [Mitochondrial Outer Membrane] => LPA(16:1(9Z)/0:0) [Endoplasmic Reticulum Membrane]
4. LPA(16:1(9Z)/0:0) + Adrenoyl-CoA => Coenzyme A + PA(16:1(9Z)/22:4(7Z,10Z,13Z,16Z)); catalyst: 1-acyl-sn-glycerol-3-phosphate acyltransferase alpha (AGPAT1)
5. PA(16:1(9Z)/22:4(7Z,10Z,13Z,16Z)) + Water => DG(16:1(9Z)/22:4(7Z,10Z,13Z,16Z)/0:0) + Phosphate; catalyst: Lipin 1 (LPIN1)
6. Nervonoyl-CoA + DG(16:1(9Z)/22:4(7Z,10Z,13Z,16Z)/0:0) => Coenzyme A + TG(16:1(9Z)/22:4(7Z,10Z,13Z,16Z)/24:1(15Z)); catalyst: Diacylglycerol O-acyltransferase 1 (DGAT1)

Linked pathways:
Glycolysis via Dihydroxyacetone phosphate

Proteins:
Glycerol-3-phosphate dehydrogenase [NAD(+)], cytoplasmic (GPD1, Q5EA88); Dihydroxyacetone phosphate acyltransferase (GNPAT, A4IF87); Lipin 1 (LPIN1, E1BPE8); Diacylglycerol O-acyltransferase 1 (DGAT1, Q8MK44); 1-acyl-sn-glycerol-3-phosphate acyltransferase alpha (AGPAT1, Q95JH2)

Metabolites:
Adrenoyl-CoA; Coenzyme A; DG(16:1(9Z)/22:4(7Z,10Z,13Z,16Z)/0:0); Dihydroxyacetone phosphate; Glycerol 3-phosphate; Hydrogen Ion; LPA(16:1(9Z)/0:0); NAD; NADH; Nervonoyl-CoA; PA(16:1(9Z)/22:4(7Z,10Z,13Z,16Z)); Palmitoleyl-CoA; Phosphate; TG(16:1(9Z)/22:4(7Z,10Z,13Z,16Z)/24:1(15Z)); Water

Description:
A triglyceride (TG, triacylglycerol, TAG, or triacylglyceride) is an ester derived from glycerol and three fatty acids. Triglycerides are the main constituents of body fat in humans and other animals, as well as vegetable fat. They are also present in the blood to enable the bidirectional transference of adipose fat and blood glucose from the liver, and are a major component of human skin oils (Wikipedia). De novo biosynthesis of triglycerides is also known as the phosphatidic acid pathway, and it is mainly associated with the liver and adipose tissue. All membrane-localized enzymes are coloured dark green in the image. First, dihydroxyacetone phosphate (or glycerone phosphate) from glycolysis is used by the cytosolic enzyme glycerol-3-phosphate dehydrogenase [NAD(+)] to synthesize sn-glycerol 3-phosphate. Second, the mitochondrial outer membrane enzyme glycerol-3-phosphate acyltransferase esterifies an acyl-group to the sn-1 position of sn-glycerol 3-phosphate to form 1-acyl-sn-glycerol 3-phosphate (lysophosphatidic acid or LPA). The next three steps are localized to the endoplasmic reticulum membrane. The enzyme 1-acyl-sn-glycerol-3-phosphate acyltransferase converts LPA into phosphatidic acid (1,2-diacyl-sn-glycerol 3-phosphate) by esterifying an acyl-group to the sn-2 position of the glycerol backbone. Next, magnesium-dependent phosphatidate phosphatase catalyzes the conversion of phosphatidic acid into diacylglycerol. Last, the enzyme diacylglycerol O-acyltransferase synthesizes triacylglycerol from diacylglycerol and a fatty acyl-CoA.

References:
PMID 8944226